Pathway: Tyrosine metabolism - Faecalibacterium duncaniae JCM 31915
KEGG pathway fdu00350
Organism: Faecalibacterium duncaniae JCM 31915 (Prokaryotes > Bacteria > Clostridia > Faecalibacterium)
Derived from the reference map by orthology, which does not show that the pathway is active here.
Class: Metabolism > Amino acid metabolism

Reactions
  L-Tyrosine <=> 3-(4-Hydroxyphenyl)pyruvate. L-Tyrosine + 2-Oxoglutarate <=> 3-(4-Hydroxyphenyl)pyruvate + L-Glutamate (R00734, EC 2.6.1.1, 2.6.1.9). Catalysed by histidinol-phosphate aminotransferase: GXM22_02180; aspartate aminotransferase: GXM22_01260.
